Path2Models BMID000000141094: Steroid hormone biosynthesis
Organism: Burkholderia cepacia (strain J2315 / LMG 16656)
7 reactions and 4 genes.
The model assigns no subsystems; reactions are grouped by the KEGG pathway of their KEGG reaction, so a group may be only a fragment of its pathway. Arrows are two-way because the pipeline did not curate directions.

1. Pregnanediol:NAD+ oxidoreductase, EC 1.1.1.53
   H(+) + NADH(2-) + 3beta-hydroxy-5beta-pregnan-20-one ⇌ Pregnanediol + NAD(+)  (intracellular)
   Genes: BCAM1582 or BCAM1939

2. 19-oxotestosterone,reduced-flavoprotein:oxygen oxidoreductase (aromatizing, formate-forming), EC 1.14.14.1
   H2O + an oxidized flavoprotein + 17beta-estradiol + formate ⇌ a reduced flavoprotein + 19-oxo-testosterone + dioxygen  (intracellular)
   Genes: MetaCyc_GJI4_3697_MONOMER or MetaCyc_GJI4_4769_MONOMER

3. androstenedione,reduced-flavoprotein:oxygen 19-oxidoreductase, EC 1.14.14.1
   H2O + an oxidized flavoprotein + 19-hydroxyandrost-4-ene-3,17-dione ⇌ a reduced flavoprotein + androstenedione + dioxygen  (intracellular)
   Genes: MetaCyc_GJI4_3697_MONOMER or MetaCyc_GJI4_4769_MONOMER

4. 19-hydroxytestosterone,reduced-flavoprotein:oxygen 19-oxidoreductase, EC 1.14.14.1
   2 H2O + an oxidized flavoprotein + 19-oxo-testosterone ⇌ a reduced flavoprotein + 19-hydroxytestosterone + dioxygen  (intracellular)
   Genes: MetaCyc_GJI4_3697_MONOMER or MetaCyc_GJI4_4769_MONOMER

5. 19-hydroxyandrostenedione,reduced-flavoprotein:oxygen 19-oxidoreductase, EC 1.14.14.1
   2 H2O + an oxidized flavoprotein + 3,17-dioxoandrost-4-en-19-al ⇌ a reduced flavoprotein + dioxygen + 19-hydroxyandrost-4-ene-3,17-dione  (intracellular)
   Genes: MetaCyc_GJI4_3697_MONOMER or MetaCyc_GJI4_4769_MONOMER

6. 19-oxoandrostenedione,reduced-flavoprotein:oxygen oxidoreductase (aromatizing, formate-forming), EC 1.14.14.1
   H2O + an oxidized flavoprotein + estrone + formate ⇌ a reduced flavoprotein + 3,17-dioxoandrost-4-en-19-al + dioxygen  (intracellular)
   Genes: MetaCyc_GJI4_3697_MONOMER or MetaCyc_GJI4_4769_MONOMER

7. testosterone,reduced-flavoprotein:oxygen 19-oxidoreductase, EC 1.14.14.1
   H2O + an oxidized flavoprotein + 19-hydroxytestosterone ⇌ a reduced flavoprotein + testosterone + dioxygen  (intracellular)
   Genes: MetaCyc_GJI4_3697_MONOMER or MetaCyc_GJI4_4769_MONOMER

Genes: BCAM1582, BCAM1939, MetaCyc_GJI4_3697_MONOMER, MetaCyc_GJI4_4769_MONOMER